One subsystem of SRR9275234.asm1 (Gibbons-Lab/2021_microbiome_course_data), a genome-scale metabolic model of an organism or community that the file does not name: 5 reactions and 4 genes.
The model file names no subsystems; reactions are grouped by the subsystem or pathway that their identifiers have in BiGG, VMH, KEGG or MetaCyc, so a group may be only a fragment of its pathway.

reaction | equation | compartment | EC | gene rule | PMID
Alpha-glucuronidase, de-branching xylan | H2O + Xylan (4 backbone units, 1 glcur side chain) ⇌ D-Glucuronate + Xylotetraose | cytosol | - | k141_884_4 | -
Exo-xylosidase | 3 H2O + Xylotetraose ⇌ 4 D-Xylose | cytosol | - | k141_436_5 or k141_892_1 | -
Exo-xylosidase | 2 H2O + Xylotriose ⇌ 3 D-Xylose | cytosol | - | k141_436_5 or k141_892_1 | -
Exo-xylosidase | H2O + Xylobiose ⇌ 2 D-Xylose | cytosol | - | k141_436_5 or k141_892_1 | -
Xylanase (endo-acting) (extracellular) | H2O + Xylan (8 backbone units, 2 glcur side chain) → 2 Xylan (4 backbone units, 1 glcur side chain) | extracellular space | - | k141_531_6 | -

Subsystem: Xylan Metabolism